Organism: Pseudomonas aeruginosa
Category: Metabolite Pathway / Metabolic
Propagated by homology from SMP0631207

Summary
Phospholipids are membrane components in E. coli. The major phospholipids of E. coli are phosphatidylethanolamine, phosphatidylglycerol, and cardiolipin. All phospholipids contain sn-glycerol-3-phosphate esterified with fatty acids at the sn-1 and sn-2 positions. The reaction starts from a glycerone phosphate (dihydroxyacetone phosphate) produced in glycolysis. The glycerone phosphate is transformed into an sn-glycerol 3-phosphate (glycerol 3 phosphate) by NADPH-driven glycerol-3-phosphate dehydrogenase. sn-Glycerol 3-phosphate is transformed to a 1-acyl-sn-glycerol 3-phosphate (lysophosphatidic acid). This can be achieved by an sn-glycerol-3-phosphate acyltransferase that interacts either with a long-chain acyl-CoA or with an acyl-[acp]. The 1-acyl-sn-glycerol 3-phosphate is transformed into a 1,2-diacyl-sn-glycerol 3-phosphate (phosphatidic acid) through a 1-acylglycerol-3-phosphate O-acyltransferase. This compound is then converted into a CPD-diacylglycerol through a CTP phosphatidate cytididyltransferase. CPD-diacylglycerol can be transformed either into an L-1-phosphatidylserine or an L-1-phosphatidylglycerol-phosphate through a phosphatidylserine synthase or a phosphatidylglycerophosphate synthase, respectively. The L-1-phosphatidylserine transforms into L-1-phosphatidylethanolamine through a phosphatidylserine decarboxylase. On the other hand, L-1-phosphatidylglycerol-phosphate gets transformed into an L-1-phosphatidyl-glycerol through a phosphatidylglycerophosphatase. These 2 products combine to produce a cardiolipin and an ethanolamine. The L-1 phosphatidyl-glycerol can also interact with cardiolipin synthase resulting in a glycerol and a cardiolipin.

Pathway: Cardiolipin Biosynthesis CL(14:0(3-OH)/19:0cycw8/14:0(3-OH)/19:0cycw8) (SMP0658891)